# Peptidoglycan biosynthesis - Bacillus sp. BS34A
KEGG pathway bacl00550
Organism: Bacillus sp. BS34A (Prokaryotes > Bacteria > Bacilli > Bacillus)
Derived from the reference map by orthology, which does not show that the pathway is active here.
Class: Metabolism > Glycan biosynthesis and metabolism

Reactions
  UDP-N-acetyl-alpha-D-glucosamine => UDP-N-acetyl-3-(1-carboxyvinyl)-D-glucosamine. Phosphoenolpyruvate + UDP-N-acetyl-alpha-D-glucosamine <=> UDP-N-acetyl-3-(1-carboxyvinyl)-D-glucosamine + Orthophosphate (R00660, EC 2.5.1.7). Catalysed by UDP-N-acetylglucosamine 1-carboxyvinyltransferase: murAA (BS34A_39910), murAB (BS34A_40250).
  UDP-N-acetyl-3-(1-carboxyvinyl)-D-glucosamine => UDP-N-acetylmuramate. UDP-N-acetylmuramate + NAD+ <=> UDP-N-acetyl-3-(1-carboxyvinyl)-D-glucosamine + NADH + H+ (R03191, EC 1.3.1.98). Catalysed by UDP-N-acetylmuramate dehydrogenase: murB (BS34A_16850).
  UDP-N-acetylmuramate => UDP-N-acetylmuramoyl-L-alanine. ATP + UDP-N-acetylmuramate + L-Alanine <=> ADP + Orthophosphate + UDP-N-acetylmuramoyl-L-alanine (R03193, EC 6.3.2.8). Catalysed by UDP-N-acetylmuramate--alanine ligase: murC (BS34A_32460).
  UDP-N-acetylmuramoyl-L-alanine => UDP-N-acetylmuramoyl-L-alanyl-D-glutamate. ATP + UDP-N-acetylmuramoyl-L-alanine + D-Glutamate <=> ADP + Orthophosphate + UDP-N-acetylmuramoyl-L-alanyl-D-glutamate (R02783, EC 6.3.2.9). Catalysed by UDP-N-acetylmuramoylalanine--D-glutamate ligase: murD (BS34A_16820).
  UDP-N-acetylmuramoyl-L-alanyl-gamma-D-glutamyl-L-lysine + D-Alanyl-D-alanine => UDPMurNAc(oyl-L-Ala-D-gamma-Glu-L-Lys-D-Ala-D-Ala). ATP + UDP-N-acetylmuramoyl-L-alanyl-gamma-D-glutamyl-L-lysine + D-Alanyl-D-alanine <=> ADP + Orthophosphate + UDPMurNAc(oyl-L-Ala-D-gamma-Glu-L-Lys-D-Ala-D-Ala) (R04573, EC 6.3.2.10). Catalysed by UDP-N-acetylmuramoyl-tripeptide--D-alanyl-D-alanine ligase: murF (BS34A_05210).
  UDPMurNAc(oyl-L-Ala-D-gamma-Glu-L-Lys-D-Ala-D-Ala) + di-trans,poly-cis-Undecaprenyl phosphate => MurAc(oyl-L-Ala-D-gamma-Glu-L-Lys-D-Ala-D-Ala)-diphospho-undecaprenol. UDPMurNAc(oyl-L-Ala-D-gamma-Glu-L-Lys-D-Ala-D-Ala) + di-trans,poly-cis-Undecaprenyl phosphate <=> UMP + MurAc(oyl-L-Ala-D-gamma-Glu-L-Lys-D-Ala-D-Ala)-diphospho-undecaprenol (R05629, EC 2.7.8.13). Catalysed by phospho-N-acetylmuramoyl-pentapeptide-transferase: mraY (BS34A_16810).
  MurAc(oyl-L-Ala-D-gamma-Glu-L-Lys-D-Ala-D-Ala)-diphospho-undecaprenol => Undecaprenyl-diphospho-N-acetylmuramoyl-(N-acetylglucosamine)-L-alanyl-gamma-D-glutamyl-L-lysyl-D-alanyl-D-alanine. MurAc(oyl-L-Ala-D-gamma-Glu-L-Lys-D-Ala-D-Ala)-diphospho-undecaprenol + UDP-N-acetyl-alpha-D-glucosamine <=> Undecaprenyl-diphospho-N-acetylmuramoyl-(N-acetylglucosamine)-L-alanyl-gamma-D-glutamyl-L-lysyl-D-alanyl-D-alanine + UDP (R05662, EC 2.4.1.227). Catalysed by UDP-N-acetylglucosamine--N-acetylmuramyl-(pentapeptide) pyrophosphoryl-undecaprenol N-acetylglucosamine transferase: murG (BS34A_16840).
  UDP-N-acetylmuramoyl-L-alanyl-D-glutamate => UDP-N-acetylmuramoyl-L-alanyl-gamma-D-glutamyl-meso-2,6-diaminopimelate. ATP + UDP-N-acetylmuramoyl-L-alanyl-D-glutamate + meso-2,6-Diaminoheptanedioate <=> ADP + Orthophosphate + UDP-N-acetylmuramoyl-L-alanyl-gamma-D-glutamyl-meso-2,6-diaminopimelate (R02788, EC 6.3.2.13). Catalysed by UDP-N-acetylmuramoyl-L-alanyl-D-glutamate--2,6-diaminopimelate ligase: murE (BS34A_16800).
  UDP-N-acetylmuramoyl-L-alanyl-gamma-D-glutamyl-meso-2,6-diaminopimelate + D-Alanyl-D-alanine => UDP-N-acetylmuramoyl-L-alanyl-D-glutamyl-6-carboxy-L-lysyl-D-alanyl-D-alanine. ATP + UDP-N-acetylmuramoyl-L-alanyl-gamma-D-glutamyl-meso-2,6-diaminopimelate + D-Alanyl-D-alanine <=> ADP + Orthophosphate + UDP-N-acetylmuramoyl-L-alanyl-D-glutamyl-6-carboxy-L-lysyl-D-alanyl-D-alanine (R04617, EC 6.3.2.10). Catalysed by UDP-N-acetylmuramoyl-tripeptide--D-alanyl-D-alanine ligase: murF.
  UDP-N-acetylmuramoyl-L-alanyl-D-glutamyl-6-carboxy-L-lysyl-D-alanyl-D-alanine + di-trans,poly-cis-Undecaprenyl phosphate => Undecaprenyl-diphospho-N-acetylmuramoyl-L-alanyl-D-glutamyl-meso-2,6-diaminopimeloyl-D-alanyl-D-alanine. UDP-N-acetylmuramoyl-L-alanyl-D-glutamyl-6-carboxy-L-lysyl-D-alanyl-D-alanine + di-trans,poly-cis-Undecaprenyl phosphate <=> UMP + Undecaprenyl-diphospho-N-acetylmuramoyl-L-alanyl-D-glutamyl-meso-2,6-diaminopimeloyl-D-alanyl-D-alanine (R05630, EC 2.7.8.13). Catalysed by phospho-N-acetylmuramoyl-pentapeptide-transferase: mraY.
  Undecaprenyl-diphospho-N-acetylmuramoyl-L-alanyl-D-glutamyl-meso-2,6-diaminopimeloyl-D-alanyl-D-alanine => Undecaprenyl-diphospho-N-acetylmuramoyl-(N-acetylglucosamine)-L-alanyl-D-glutamyl-meso-2,6-diaminopimeloyl-D-alanyl-D-alanine. Undecaprenyl-diphospho-N-acetylmuramoyl-L-alanyl-D-glutamyl-meso-2,6-diaminopimeloyl-D-alanyl-D-alanine + UDP-N-acetyl-alpha-D-glucosamine <=> Undecaprenyl-diphospho-N-acetylmuramoyl-(N-acetylglucosamine)-L-alanyl-D-glutamyl-meso-2,6-diaminopimeloyl-D-alanyl-D-alanine + UDP (R05032, EC 2.4.1.227). Catalysed by UDP-N-acetylglucosamine--N-acetylmuramyl-(pentapeptide) pyrophosphoryl-undecaprenol N-acetylglucosamine transferase: murG.
  UDP-N-acetyl-3-(1-carboxyvinyl)-D-glucosamine => UDP-N-acetylmuramate. UDP-N-acetylmuramate + NADP+ <=> UDP-N-acetyl-3-(1-carboxyvinyl)-D-glucosamine + NADPH + H+ (R03192, EC 1.3.1.98). Catalysed by UDP-N-acetylmuramate dehydrogenase: murB.
  D-Alanine <=> D-Alanyl-D-alanine. ATP + 2 D-Alanine <=> ADP + Orthophosphate + D-Alanyl-D-alanine (R01150, EC 6.3.2.4). Catalysed by D-alanine-D-alanine ligase: ddl (BS34A_05200).
  di-trans,poly-cis-Undecaprenol => di-trans,poly-cis-Undecaprenyl phosphate. ATP + di-trans,poly-cis-Undecaprenol <=> ADP + di-trans,poly-cis-Undecaprenyl phosphate (R05626, EC 2.7.1.66). Catalysed by undecaprenol kinase: dgkA (BS34A_27730).
  trans,trans-Farnesyl diphosphate => di-trans,poly-cis-Undecaprenyl diphosphate. trans,trans-Farnesyl diphosphate + 8 Isopentenyl diphosphate <=> di-trans,poly-cis-Undecaprenyl diphosphate + 8 Diphosphate (R06447, EC 2.5.1.31). Catalysed by undecaprenyl diphosphate synthase: uppS (BS34A_18210).
  di-trans,poly-cis-Undecaprenyl diphosphate => di-trans,poly-cis-Undecaprenyl phosphate. di-trans,poly-cis-Undecaprenyl diphosphate + H2O <=> di-trans,poly-cis-Undecaprenyl phosphate + Orthophosphate (R05627, EC 3.6.1.27). Catalysed by undecaprenyl-diphosphatase: yubB (BS34A_34090); undecaprenyl-diphosphatase: bcrC (BS34A_39660).

Other genes on the map
  ponA (BS34A_24600): penicillin-binding protein 1A/1B [K05366; EC 2.4.99.28, 3.4.16.4]
  pbpF (BS34A_11270): penicillin-binding protein 1F [K12555; EC 2.4.99.28, 3.4.16.4]
  pbpD (BS34A_34470): penicillin-binding protein 4 [K18770; EC 2.4.99.28, 3.4.16.4]
  pbpG (BS34A_40650): penicillin-binding protein 2D [K21464; EC 2.4.99.28, 3.4.16.4]
  pbpB (BS34A_16780): penicillin-binding protein 2B [K08724]
  spoVD (BS34A_16790): stage V sporulation protein D [K08384]
  pbpH_2 (BS34A_27410): penicillin-binding enzyme for formation of rod-shaped peptidoglycan cell wall [K21465]
  pbpH_1 (BS34A_15540): penicillin-binding enzyme for formation of rod-shaped peptidoglycan cell wall [K21466]
  dacA (BS34A_00160): D-alanyl-D-alanine carboxypeptidase DacA [K07258; EC 3.4.16.4]
  dacF (BS34A_25800): D-alanyl-D-alanine carboxypeptidase DacF [K07258; EC 3.4.16.4]
  dacB (BS34A_25500): D-alanyl-D-alanine carboxypeptidase DacB [K07258; EC 3.4.16.4]
  dacC (BS34A_20330): D-alanyl-D-alanine carboxypeptidase DacC [K07259; EC 3.4.16.4, 3.4.21.-]
  pbpE_1 (BS34A_02190): penicillin-binding protein 4* [K21469; EC 3.4.16.4]
  yodJ (BS34A_21750): carboxypeptidase YodJ [K07260; EC 3.4.17.14]
